One subsystem of Generated by homology with MetaCyc database (JunGeng/Microbiota-D3), a genome-scale metabolic model of Veillonella sp. oral taxon 158 str. F0412: 9 reactions and 12 genes.

1. carbonic anhydrase;carbonate dehydratase;beta-carbonic anhydrase, EC 4.2.1.1
   hydrogencarbonate + H+ <=> CO2 + H2O  (system)
   Genes: WP_009351170.1 or WP_009351966.1
   Evidence: PMID 2433278

2. 2,3-bisphosphoglycerate-independent phosphoglycerate mutase;2,3-bisphosphoglycerate-dependent phosphoglycerate mutase;cofactor-independent phosphoglycerate mutase, EC 5.4.2.12
   2-phospho-D-glycerate <=> 3-phospho-D-glycerate  (system)
   Genes: WP_009352576.1

3. enolase;phosphoglycerate enolase;phosphopyruvate hydratase, EC 4.2.1.11
   2-phospho-D-glycerate <=> phosphoenolpyruvate + H2O  (system)
   Genes: WP_009351620.1

4. phosphoenolpyruvate synthetase;pyruvate, water dikinase, EC 2.7.9.2
   ATP + pyruvate + H2O <=> AMP + phosphoenolpyruvate + 2 H+ + phosphate  (system)
   Genes: WP_009351621.1

5. pyruvate kinase, EC 2.7.1.40
   ADP + phosphoenolpyruvate + H+ => ATP + pyruvate  (system)
   Genes: WP_009351275.1

6. pyruvate synthase;pyruvate:ferredoxin oxidoreductase;pyruvate ferredoxin oxidoreductase;pyruvate-ferredoxin oxidoreductase, EC 1.2.7.1
   CoA + 2 Oxidized-ferredoxins + pyruvate <=> acetyl-CoA + CO2 + H+ + 2 Reduced-ferredoxins  (system)
   Genes: WP_009351094.1

7. pyruvate carboxylase, EC 6.4.1.1
   ATP + hydrogencarbonate + pyruvate => ADP + oxaloacetate + H+ + phosphate  (system)
   Genes: WP_009352176.1 or WP_009372118.1

8. triose phosphate isomerase;D-glyceraldehyde-3-phosphate aldose-ketose-isomerase;triosephosphate isomerase;triose-phosphate isomerase, EC 5.3.1.1
   D-glyceraldehyde 3-phosphate <=> glycerone phosphate  (system)
   Genes: WP_009351633.1 or WP_043005960.1

9. phosphohexose isomerase;phosphoglucose isomerase;glucose-6-phosphate isomerase;Glucose-6-phosphate isomerase;glucose 6-phosphate isomerase, EC 5.3.1.9
   D-glucose-6-phosphate <=> beta-D-fructofuranose 6-phosphate  (system)
   Genes: WP_009372081.1

Subsystem: gluconeogenesis II (Methanobacterium thermoautotrophicum)